Citric Acid Cycle in Staphylococcus hominis subsp hominis C80
Subsystem of EMBL GEMs Staphylococcus hominis subsp hominis C80, a genome-scale metabolic model of Staphylococcus hominis subsp hominis C80. It holds 9 reactions and 12 genes.
The model file names no subsystems; reactions are grouped by the subsystem or pathway that their identifiers have in BiGG, VMH, KEGG or MetaCyc, so a group may be only a fragment of its pathway.

reaction | equation | compartment | EC | gene rule | PMID
AKGDb: Oxoglutarate dehydrogenase (dihydrolipoamide S-succinyltransferase) | Coenzyme A + S Succinyldihydrolipoamide → Succinyl-CoA + Dihydrolipoamide | cytosol | 2.3.1.61 | WP_002455345.1 | -
SUCOAS: Succinyl-CoA synthetase (ADP-forming) | ATP + Coenzyme A + Succinate ⇌ ADP + Phosphate + Succinyl-CoA | cytosol | 6.2.1.5 | sucD and WP_002455423.1 | -
FUM: Fumarase | Fumarate + H2O ⇌ L-Malate | cytosol | 4.2.1.2 | fumC | -
MDH2: Malate dehydrogenase (ubiquinone 8 as acceptor) | L-Malate + Ubiquinone-8 → Oxaloacetate + Ubiquinol-8 | cytosol | - | mqo | -
CS: Citrate synthase | Acetyl-CoA + H2O + Oxaloacetate → Citrate + Coenzyme A + H+ | cytosol | 2.3.3.3 | WP_002455218.1 | -
ACONT: Aconitase | Citrate ⇌ Isocitrate | cytosol | 4.2.1.3 | WP_002455374.1 | -
ICDHyr: Isocitrate dehydrogenase (NADP) | Isocitrate + Nicotinamide adenine dinucleotide phosphate ⇌ 2-Oxoglutarate + CO2 + Nicotinamide adenine dinucleotide phosphate - reduced | cytosol | 1.1.1.42 | WP_002455219.1 | -
MDH3: Malate dehydrogenase (menaquinone 8 as acceptor) | L-Malate + Menaquinone 8 → Menaquinol 8 + Oxaloacetate | cytosol | - | lqo | -
SUCD1: Succinate dehydrogenase | Flavin adenine dinucleotide reduced + Fumarate → Flavin adenine dinucleotide oxidized + Succinate | cytosol | 1.3.5.1 | EGX58_RS01005 and sdhA and WP_002455470.1 | -